Transport, extracellular in an organism or community that the file does not name
Subsystem of iCTH669 (jonathanrsr/ChE-411-Project), a genome-scale metabolic model of an organism or community that the file does not name. It holds 16 reactions and 15 genes.
The model file names no subsystems; reactions are grouped by the subsystem or pathway that their identifiers have in BiGG, VMH, KEGG or MetaCyc, so a group may be only a fragment of its pathway.

- H2O_e [extracellular space] <-> H2O_c [cytosol]. H2O transport via diffusion, no gene assigned.
- ATP_c [cytosol] + H2O_c [cytosol] + H plus c [cytosol] <-> ADP_c [cytosol] + 2 H plus e [extracellular space] + Phosphate_c [cytosol]. ATPase (EC 3.6.1.3, 3.6.1.5, 3.6.1.8, 3.6.1.15, 7.1.2.2), encoded by GenBank_ATP_synthase_F1,_alpha_subunit_Clo1313_0193 or GenBank_ATP_synthase_F1,_beta_subunit_Clo1313_0195 or GenBank_H+transporting_two__sector_ATPase_alpha/beta_subunit_central_region_Clo1313_2940 or GenBank_V__type_ATPase_116_kDa_subunit_Clo1313_2935 or GenBank_H+transporting_two__sector_ATPase_E_subunit_Clo1313_2937 or GenBank_H+transporting_two__sector_ATPase_alpha/beta_subunit_central_region_Clo1313_2941 or GenBank_non__canonical_purine_NTP_pyrophosphatase,_rdgB/HAM1_family_Clo1313_2044 or GenBank_hypothetical_protein_Clo1313_2934 or GenBank_ATPase_associated_with_various_cellular_activities_AAA_3_Clo1313_1159 or GenBank_GTP__binding_protein_YchF_Clo1313_1342 or GenBank_ATPase_associated_with_various_cellular_activities_AAA_3_Clo1313_1076 or GenBank_AAA_ATPase_central_domain_protein_Clo1313_2950 or GenBank_ATPase_associated_with_various_cellular_activities_AAA_3_Clo1313_1976.
- ATP_c [cytosol] + Citrate_c [extracellular space] + H2O_c [cytosol] <-> ADP_c [cytosol] + Citrate_c [cytosol] + H plus c [cytosol] + Phosphate_c [cytosol]. Citrate reversible transport via abc system, encoded by GenBank_Citrate_transporter_Clo1313_0682.
- Formate_c [cytosol] + H plus c [cytosol] -> Formate_e [extracellular space] + H plus e [extracellular space]. formate reversible transport via proton symport, no gene assigned.
- Pyruvate_c [cytosol] + H plus c [cytosol] -> Pyruvate_e [extracellular space] + H plus e [extracellular space]. pyruvate transport via proton symport, no gene assigned.
- L Malate c [cytosol] + H plus c [cytosol] -> L Malate e [extracellular space] + H plus e [extracellular space]. malate transport via proton symport, no gene assigned.
- Fumarate_c [cytosol] + H plus c [cytosol] -> Fumarate_e [extracellular space] + H plus e [extracellular space]. fumarate transport via proton symport, no gene assigned.
- CO2_e [extracellular space] <-> CO2_c [cytosol]. CO2 transporter via diffusion, no gene assigned.
- Formate_c [cytosol] -> Formate_e [extracellular space]. format diffusion, no gene assigned.
- Pyruvate_c [cytosol] -> Pyruvate_e [extracellular space]. pyruvate transport via diffusion, no gene assigned.
- L Malate c [cytosol] -> L Malate e [extracellular space]. malate transport via diffusion, no gene assigned.
- Isobutyl alcohol c [cytosol] <-> Isobutyl alcohol e [extracellular space]. Isobutyl alcohol transport extracellular, no gene assigned.
- Fumarate_c [cytosol] -> Fumarate_e [extracellular space]. fumarate transport via diffusion, no gene assigned.
- Xylitol_e [extracellular space] <-> Xylitol_c [cytosol]. Xylitol transport via passive diffusion, no gene assigned.
- Ethanol_c [cytosol] <-> Ethanol_e [extracellular space]. Ethanol transport via diffusion, no gene assigned.
- Ca2 plus e [extracellular space] + Na plus c [cytosol] <-> Ca2 plus c [cytosol] + Na plus e [extracellular space]. sodium/calcium antiport, encoded by GenBank_sodium/calcium_exchanger_membrane_region_Clo1313_0724.